Model Exported from COBRA Toolbox (emilpaulitz/PCM): MetaCyc:guanosine ribonucleotides de novo biosynthesis
Organism: an organism or community that the file does not name
4 reactions and 2 genes.

reaction | equation | compartment | EC | gene rule | PMID
R00330: ATP:GDP phosphotransferase | Adenosine 5-triphosphate + Guanosine diphosphate -> Adenosine 5-diphosphate + Guanosine triphosphate | chloroplast | 2.7.4.6 | ATAre_1_5G61000 | -
R00332: ATP:GMP phosphotransferase | Adenosine 5-triphosphate + GMP <-> Adenosine 5-diphosphate + Guanosine diphosphate + 2 H+, proton | chloroplast | 2.7.4.8 | At3g06200 | -
R01130: IMP:NAD+ oxidoreductase | H2O, water + Nicotinamide adenine dinucleotide + H+, proton + Inosine 5-Monophosphate <-> Nicotinamide adenine dinucleotide - reduced + Xanthosine 5'-phosphate | chloroplast | 1.1.1.205 | - | -
R01231: xanthosine-5'-phosphate:L-glutamine amido-ligase (AMP-forming) | H2O, water + Adenosine 5-triphosphate + Glutamine + Xanthosine 5'-phosphate -> Diphosphate, Pyrophosphate + Adenosine 5-monophosphate + Glutamate + 2 H+, proton + GMP | chloroplast | 6.3.5.2 | - | -